Pathway: Biosynthesis of amino acids - Gemmata obscuriglobus
KEGG pathway gog01230
Organism: Gemmata obscuriglobus (Prokaryotes > Bacteria > Planctomycetota > Gemmata)
Derived from the reference map by orthology, which does not show that the pathway is active here.
Class: Pathway map

## Valine/isoleucine biosynthesis, pyruvate => valine / 2-oxobutanoate => isoleucine (module M00019, complete in this genome)
Step 1: Pyruvate => (S)-2-Acetolactate. (S)-2-Acetolactate + CO2 <=> 2 Pyruvate (R00226, EC 2.2.1.6). Catalysed by acetolactate synthase I/II/III large subunit: ilvB (C1280_00995), C1280_28200; acetolactate synthase I/III small subunit: C1280_31560.
Step 2: (S)-2-Acetolactate <=> 3-Hydroxy-3-methyl-2-oxobutanoic acid (R05071, EC 1.1.1.86). Catalysed by ketol-acid reductoisomerase: ilvC (C1280_14345).
Step 3: 3-Hydroxy-3-methyl-2-oxobutanoic acid => (R)-2,3-Dihydroxy-3-methylbutanoate. (R)-2,3-Dihydroxy-3-methylbutanoate + NADP+ <=> 3-Hydroxy-3-methyl-2-oxobutanoic acid + NADPH + H+ (R04440, EC 1.1.1.86). Catalysed by ketol-acid reductoisomerase: ilvC.
  Alternative to steps 2-3: (S)-2-Acetolactate => (R)-2,3-Dihydroxy-3-methylbutanoate. (R)-2,3-Dihydroxy-3-methylbutanoate + NADP+ <=> (S)-2-Acetolactate + NADPH + H+ (R04439, EC 1.1.1.86). Catalysed by ketol-acid reductoisomerase: ilvC.
Step 4: (R)-2,3-Dihydroxy-3-methylbutanoate => 3-Methyl-2-oxobutanoic acid. (R)-2,3-Dihydroxy-3-methylbutanoate <=> 3-Methyl-2-oxobutanoic acid + H2O (R04441, EC 4.2.1.9). Catalysed by dihydroxy-acid dehydratase: ilvD (C1280_09085).
Step 5: 3-Methyl-2-oxobutanoic acid <=> L-Valine. L-Valine + 2-Oxoglutarate <=> 3-Methyl-2-oxobutanoic acid + L-Glutamate (R01214, EC 2.6.1.42). Catalysed by branched-chain amino acid aminotransferase: C1280_30515, C1280_32445, C1280_34565.
Step 6: New starting compound: 2-Oxobutanoate => (S)-2-Aceto-2-hydroxybutanoate. Pyruvate + 2-Oxobutanoate <=> (S)-2-Aceto-2-hydroxybutanoate + CO2 (R08648, EC 2.2.1.6). Catalysed by acetolactate synthase I/II/III large subunit: ilvB, C1280_28200; acetolactate synthase I/III small subunit: C1280_31560.
Step 7: (S)-2-Aceto-2-hydroxybutanoate <=> (R)-3-Hydroxy-3-methyl-2-oxopentanoate (R05069, EC 1.1.1.86). Catalysed by ketol-acid reductoisomerase: ilvC.
Step 8: (R)-3-Hydroxy-3-methyl-2-oxopentanoate => (R)-2,3-Dihydroxy-3-methylpentanoate. (R)-2,3-Dihydroxy-3-methylpentanoate + NADP+ <=> (R)-3-Hydroxy-3-methyl-2-oxopentanoate + NADPH + H+ (R05068, EC 1.1.1.86). Catalysed by ketol-acid reductoisomerase: ilvC.
Step 9: (R)-2,3-Dihydroxy-3-methylpentanoate => (S)-3-Methyl-2-oxopentanoic acid. (R)-2,3-Dihydroxy-3-methylpentanoate <=> (S)-3-Methyl-2-oxopentanoic acid + H2O (R05070, EC 4.2.1.9). Catalysed by dihydroxy-acid dehydratase: ilvD.
Step 10: (S)-3-Methyl-2-oxopentanoic acid <=> L-Isoleucine. L-Isoleucine + 2-Oxoglutarate <=> (S)-3-Methyl-2-oxopentanoic acid + L-Glutamate (R02199, EC 2.6.1.42). Catalysed by branched-chain amino acid aminotransferase: C1280_30515, C1280_32445, C1280_34565.

## Lysine biosynthesis, DAP aminotransferase pathway, aspartate => lysine (module M00527, complete in this genome)
Step 1: L-Aspartate => 4-Phospho-L-aspartate. ATP + L-Aspartate <=> ADP + 4-Phospho-L-aspartate (R00480, EC 2.7.2.4). Catalysed by aspartate kinase: C1280_12920.
Step 2: 4-Phospho-L-aspartate => L-Aspartate 4-semialdehyde. L-Aspartate 4-semialdehyde + Orthophosphate + NADP+ <=> 4-Phospho-L-aspartate + NADPH + H+ (R02291, EC 1.2.1.11). Catalysed by aspartate-semialdehyde dehydrogenase: C1280_00910.
Step 3: L-Aspartate 4-semialdehyde => (2S,4S)-4-Hydroxy-2,3,4,5-tetrahydrodipicolinate. L-Aspartate 4-semialdehyde + Pyruvate <=> (2S,4S)-4-Hydroxy-2,3,4,5-tetrahydrodipicolinate + H2O (R10147, EC 4.3.3.7). Catalysed by 4-hydroxy-tetrahydrodipicolinate synthase: C1280_15590.
Step 4: (2S,4S)-4-Hydroxy-2,3,4,5-tetrahydrodipicolinate => 2,3,4,5-Tetrahydrodipicolinate. 2,3,4,5-Tetrahydrodipicolinate + NAD+ + H2O <=> (2S,4S)-4-Hydroxy-2,3,4,5-tetrahydrodipicolinate + NADH + H+ (R04198, EC 1.17.1.8). Catalysed by 4-hydroxy-tetrahydrodipicolinate reductase: C1280_11000. Alternatively: 2,3,4,5-Tetrahydrodipicolinate + NADP+ + H2O <=> (2S,4S)-4-Hydroxy-2,3,4,5-tetrahydrodipicolinate + NADPH + H+ (R04199, EC 1.17.1.8). Catalysed by 4-hydroxy-tetrahydrodipicolinate reductase: C1280_11000.
Step 5: 2,3,4,5-Tetrahydrodipicolinate => LL-2,6-Diaminoheptanedioate. LL-2,6-Diaminoheptanedioate + 2-Oxoglutarate <=> 2,3,4,5-Tetrahydrodipicolinate + L-Glutamate + H2O (R07613, EC 2.6.1.83). Catalysed by LL-diaminopimelate aminotransferase: C1280_30475.
Step 6: LL-2,6-Diaminoheptanedioate <=> meso-2,6-Diaminoheptanedioate (R02735, EC 5.1.1.7). Catalysed by diaminopimelate epimerase: C1280_23680.
Step 7: meso-2,6-Diaminoheptanedioate => L-Lysine. meso-2,6-Diaminoheptanedioate <=> L-Lysine + CO2 (R00451, EC 4.1.1.20). Catalysed by diaminopimelate decarboxylase: lysA (C1280_11055).

## Shikimate pathway, phosphoenolpyruvate + erythrose-4P => chorismate (module M00022, complete in this genome)
Step 1: Phosphoenolpyruvate + D-Erythrose 4-phosphate => 2-Dehydro-3-deoxy-D-arabino-heptonate 7-phosphate. Phosphoenolpyruvate + D-Erythrose 4-phosphate + H2O <=> 2-Dehydro-3-deoxy-D-arabino-heptonate 7-phosphate + Orthophosphate (R01826, EC 2.5.1.54). Catalysed by 3-deoxy-7-phosphoheptulonate synthase: C1280_15930; 3-deoxy-7-phosphoheptulonate synthase: aroF (C1280_04140), aroF (C1280_29145).
Step 2: 2-Dehydro-3-deoxy-D-arabino-heptonate 7-phosphate => 3-Dehydroquinate. 2-Dehydro-3-deoxy-D-arabino-heptonate 7-phosphate <=> 3-Dehydroquinate + Orthophosphate (R03083, EC 4.2.3.4). Catalysed by 3-dehydroquinate synthase: aroB (C1280_24510).
Step 3: 3-Dehydroquinate => 3-Dehydroshikimate. 3-Dehydroquinate <=> 3-Dehydroshikimate + H2O (R03084, EC 4.2.1.10). Catalysed by 3-dehydroquinate dehydratase / shikimate dehydrogenase: aroE (C1280_20055).
Step 4: 3-Dehydroshikimate => Shikimate. Shikimate + NADP+ <=> 3-Dehydroshikimate + NADPH + H+ (R02413, EC 1.1.1.25). Catalysed by 3-dehydroquinate dehydratase / shikimate dehydrogenase: aroE.
Step 5: Shikimate => Shikimate 3-phosphate. ATP + Shikimate <=> ADP + Shikimate 3-phosphate (R02412, EC 2.7.1.71). Catalysed by shikimate kinase: C1280_20050.
Step 6: Shikimate 3-phosphate => 5-O-(1-Carboxyvinyl)-3-phosphoshikimate. Phosphoenolpyruvate + Shikimate 3-phosphate <=> Orthophosphate + 5-O-(1-Carboxyvinyl)-3-phosphoshikimate (R03460, EC 2.5.1.19). Catalysed by 3-phosphoshikimate 1-carboxyvinyltransferase: aroA (C1280_00920).
Step 7: 5-O-(1-Carboxyvinyl)-3-phosphoshikimate => Chorismate. 5-O-(1-Carboxyvinyl)-3-phosphoshikimate <=> Chorismate + Orthophosphate (R01714, EC 4.2.3.5). Catalysed by chorismate synthase: C1280_20965.

## Ornithine biosynthesis, glutamate => ornithine (module M00028, complete in this genome)
Step 1: L-Glutamate => N-Acetyl-L-glutamate. Acetyl-CoA + L-Glutamate <=> CoA + N-Acetyl-L-glutamate (R00259, EC 2.3.1.1). Catalysed by glutamate N-acetyltransferase / amino-acid N-acetyltransferase: C1280_19570; amino-acid N-acetyltransferase: C1280_35600; N-acetylglutamate synthase: C1280_13500.
Step 2: N-Acetyl-L-glutamate => N-Acetyl-L-glutamate 5-phosphate. ATP + N-Acetyl-L-glutamate <=> ADP + N-Acetyl-L-glutamate 5-phosphate (R02649, EC 2.7.2.8). Catalysed by acetylglutamate kinase: argB (C1280_13895).
Step 3: N-Acetyl-L-glutamate 5-phosphate => N-Acetyl-L-glutamate 5-semialdehyde. N-Acetyl-L-glutamate 5-semialdehyde + Orthophosphate + NADP+ <=> N-Acetyl-L-glutamate 5-phosphate + NADPH + H+ (R03443, EC 1.2.1.38). Catalysed by N-acetyl-gamma-glutamyl-phosphate reductase: C1280_24615.
Step 4: N-Acetyl-L-glutamate 5-semialdehyde => N-Acetylornithine. N-Acetylornithine + 2-Oxoglutarate <=> N-Acetyl-L-glutamate 5-semialdehyde + L-Glutamate (R02283, EC 2.6.1.11). Catalysed by acetylornithine/N-succinyldiaminopimelate aminotransferase: C1280_13900.
Step 5: N-Acetylornithine => L-Ornithine. N-Acetylornithine + H2O <=> Acetate + L-Ornithine (R00669, EC 3.5.1.16). Catalysed by acetylornithine deacetylase: C1280_27975. Alternatively: N-Acetylornithine + L-Glutamate <=> L-Ornithine + N-Acetyl-L-glutamate (R02282, EC 2.3.1.35). Catalysed by glutamate N-acetyltransferase / amino-acid N-acetyltransferase: C1280_19570.

## Glycolysis, core module involving three-carbon compounds (module M00002, complete in this genome)
Step 1: Glycerone phosphate <=> D-Glyceraldehyde 3-phosphate. D-Glyceraldehyde 3-phosphate <=> Glycerone phosphate (R01015, EC 5.3.1.1). Catalysed by triosephosphate isomerase (TIM): C1280_04150.
Step 2: D-Glyceraldehyde 3-phosphate <=> 3-Phospho-D-glyceroyl phosphate. D-Glyceraldehyde 3-phosphate + Orthophosphate + NAD+ <=> 3-Phospho-D-glyceroyl phosphate + NADH + H+ (R01061, EC 1.2.1.12). Catalysed by glyceraldehyde 3-phosphate dehydrogenase (phosphorylating): gap (C1280_12675).
Step 3: 3-Phospho-D-glyceroyl phosphate <=> 3-Phospho-D-glycerate. ATP + 3-Phospho-D-glycerate <=> ADP + 3-Phospho-D-glyceroyl phosphate (R01512, EC 2.7.2.3). Catalysed by phosphoglycerate kinase: pgk (C1280_12680).
Step 4: 3-Phospho-D-glycerate <=> 2-Phospho-D-glycerate. 2-Phospho-D-glycerate <=> 3-Phospho-D-glycerate (R01518, EC 5.4.2.12). Catalysed by 2,3-bisphosphoglycerate-independent phosphoglycerate mutase: C1280_15510, C1280_34005.
Step 5: 2-Phospho-D-glycerate <=> Phosphoenolpyruvate. 2-Phospho-D-glycerate <=> Phosphoenolpyruvate + H2O (R00658, EC 4.2.1.11). Catalysed by enolase 1/2/3: C1280_18550.
Step 6: Phosphoenolpyruvate => Pyruvate. ATP + Pyruvate <=> ADP + Phosphoenolpyruvate (R00200, EC 2.7.1.40). Catalysed by pyruvate kinase: pyk (C1280_22545).

## Pentose phosphate pathway, non-oxidative phase, fructose-6P => ribose-5P (module M00007, complete in this genome)
Step 1: D-Fructose 6-phosphate + D-Glyceraldehyde 3-phosphate <=> D-Erythrose 4-phosphate + D-Xylulose 5-phosphate (R01067, EC 2.2.1.1). Catalysed by transketolase: tkt (C1280_32235).
Step 2: D-Erythrose 4-phosphate + D-Fructose 6-phosphate <=> Sedoheptulose 7-phosphate + D-Glyceraldehyde 3-phosphate. Sedoheptulose 7-phosphate + D-Glyceraldehyde 3-phosphate <=> D-Erythrose 4-phosphate + D-Fructose 6-phosphate (R08575, EC 2.2.1.2). Catalysed by transaldolase: C1280_17625, C1280_19470.
Step 3: Sedoheptulose 7-phosphate + D-Glyceraldehyde 3-phosphate <=> D-Ribose 5-phosphate + D-Xylulose 5-phosphate (R01641, EC 2.2.1.1). Catalysed by transketolase: tkt.
Step 4: D-Xylulose 5-phosphate <=> D-Ribulose 5-phosphate. D-Ribulose 5-phosphate <=> D-Xylulose 5-phosphate (R01529, EC 5.1.3.1). Catalysed by ribulose-phosphate 3-epimerase: rpe (C1280_21060).
Step 5: D-Ribulose 5-phosphate <=> D-Ribose 5-phosphate. D-Ribose 5-phosphate <=> D-Ribulose 5-phosphate (R01056, EC 5.3.1.6). Catalysed by ribose 5-phosphate isomerase A: C1280_15815; ribose 5-phosphate isomerase B: rpiB (C1280_23960).

## Citrate cycle, first carbon oxidation, oxaloacetate => 2-oxoglutarate (module M00010, complete in this genome)
Step 1: Oxaloacetate + Acetyl-CoA => Citrate. Citrate + CoA <=> Acetyl-CoA + H2O + Oxaloacetate (R00351, EC 2.3.3.1, 2.3.3.5). Catalysed by citrate synthase: C1280_00045; 2-methylcitrate synthase: C1280_00045, C1280_15255.
Step 2: Citrate => Isocitrate. Citrate <=> cis-Aconitate + H2O (R01325, EC 4.2.1.3). Catalysed by aconitate hydratase: acnA (C1280_21965). Then: Isocitrate <=> cis-Aconitate + H2O (R01900, EC 4.2.1.3). Catalysed by aconitate hydratase: acnA. Alternatively: Citrate <=> Isocitrate (R01324, EC 4.2.1.3). Catalysed by aconitate hydratase: acnA.
Step 3: Isocitrate => 2-Oxoglutarate. Isocitrate + NADP+ <=> Oxalosuccinate + NADPH + H+ (R01899, EC 1.1.1.42). Catalysed by isocitrate dehydrogenase: C1280_34515. Then: Oxalosuccinate <=> 2-Oxoglutarate + CO2 (R00268, EC 1.1.1.42). Catalysed by isocitrate dehydrogenase: C1280_34515. Alternatively: Isocitrate + NADP+ <=> 2-Oxoglutarate + CO2 + NADPH + H+ (R00267, EC 1.1.1.42). Catalysed by isocitrate dehydrogenase: C1280_34515. Alternatively: Isocitrate + NAD+ <=> 2-Oxoglutarate + CO2 + NADH + H+ (R00709, EC 1.1.1.41). Catalysed by isocitrate dehydrogenase (NAD+): C1280_24560, C1280_24595.

## Proline biosynthesis, glutamate => proline (module M00015, complete in this genome)
Step 1: L-Glutamate => L-Glutamyl 5-phosphate. ATP + L-Glutamate <=> ADP + L-Glutamyl 5-phosphate (R00239, EC 2.7.2.11). Catalysed by glutamate 5-kinase: proB (C1280_15395).
Step 2: L-Glutamyl 5-phosphate => L-Glutamate 5-semialdehyde. L-Glutamate 5-semialdehyde + Orthophosphate + NADP+ <=> L-Glutamyl 5-phosphate + NADPH + H+ (R03313, EC 1.2.1.41). Catalysed by glutamate-5-semialdehyde dehydrogenase: C1280_06875.
Step 3: L-Glutamate 5-semialdehyde => (S)-1-Pyrroline-5-carboxylate. L-Glutamate 5-semialdehyde <=> (S)-1-Pyrroline-5-carboxylate + H2O (R03314). Non-enzymatic.
Step 4: (S)-1-Pyrroline-5-carboxylate => L-Proline. L-Proline + NADP+ <=> (S)-1-Pyrroline-5-carboxylate + NADPH + H+ (R01251, EC 1.5.1.2). Catalysed by pyrroline-5-carboxylate reductase: proC (C1280_05095).

## Arginine biosynthesis, ornithine => arginine (module M00844, complete in this genome)
Step 1: Carbamoyl phosphate + L-Ornithine => L-Citrulline. Carbamoyl phosphate + L-Ornithine <=> Orthophosphate + L-Citrulline (R01398, EC 2.1.3.3). Catalysed by ornithine carbamoyltransferase: argF (C1280_13905).
Step 2: L-Citrulline + L-Aspartate => N-(L-Arginino)succinate. ATP + L-Citrulline + L-Aspartate <=> AMP + Diphosphate + N-(L-Arginino)succinate (R01954, EC 6.3.4.5). Catalysed by argininosuccinate synthase: argG (C1280_03665).
Step 3: N-(L-Arginino)succinate => L-Arginine + Fumarate. N-(L-Arginino)succinate <=> Fumarate + L-Arginine (R01086, EC 4.3.2.1). Catalysed by argininosuccinate lyase: argH (C1280_11030).

## Cysteine biosynthesis, serine => cysteine (module M00021, complete in this genome)
Step 1: L-Serine => O-Acetyl-L-serine. L-Serine + Acetyl-CoA <=> O-Acetyl-L-serine + CoA (R00586, EC 2.3.1.30). Catalysed by serine O-acetyltransferase: C1280_00605.
Step 2: O-Acetyl-L-serine + Hydrogen sulfide => L-Cysteine. O-Acetyl-L-serine + Hydrogen sulfide <=> L-Cysteine + Acetate (R00897, EC 2.5.1.47). Catalysed by cysteine synthase: C1280_29790, cysK (C1280_33150).

## Cysteine biosynthesis, homocysteine + serine => cysteine (module M00338, complete in this genome)
Step 1: L-Serine + L-Homocysteine => L-Cystathionine. L-Serine + L-Homocysteine <=> L-Cystathionine + H2O (R01290, EC 4.2.1.22). Catalysed by cystathionine beta-synthase: C1280_22715.
Step 2: L-Cystathionine => L-Cysteine. L-Cystathionine + H2O <=> L-Cysteine + Ammonia + 2-Oxobutanoate (R01001, EC 4.4.1.1). Catalysed by cystathionine gamma-lyase: C1280_22735.

## Histidine biosynthesis, PRPP => histidine (module M00026, partly present)
Step 1: 5-Phospho-alpha-D-ribose 1-diphosphate => 1-(5-Phospho-D-ribosyl)-ATP. 1-(5-Phospho-D-ribosyl)-ATP + Diphosphate <=> ATP + 5-Phospho-alpha-D-ribose 1-diphosphate (R01071, EC 2.4.2.17). Catalysed by ATP phosphoribosyltransferase: C1280_22525.
Step 2: 1-(5-Phospho-D-ribosyl)-ATP => Phosphoribosyl-AMP. Reaction R04035. No gene is listed for this step.
Step 3: Phosphoribosyl-AMP => 5-(5-Phospho-D-ribosylaminoformimino)-1-(5-phosphoribosyl)-imidazole-4-carboxamide. Phosphoribosyl-AMP + H2O <=> 5-(5-Phospho-D-ribosylaminoformimino)-1-(5-phosphoribosyl)-imidazole-4-carboxamide (R04037, EC 3.5.4.19). Catalysed by phosphoribosyl-AMP cyclohydrolase: C1280_32725.
Step 4: 5-(5-Phospho-D-ribosylaminoformimino)-1-(5-phosphoribosyl)-imidazole-4-carboxamide <=> N-(5'-Phospho-D-1'-ribulosylformimino)-5-amino-1-(5''-phospho-D-ribosyl)-4-imidazolecarboxamide (R04640, EC 5.3.1.16). Catalysed by phosphoribosylformimino-5-aminoimidazole carboxamide ribotide isomerase: C1280_05375, hisA (C1280_13605).
Step 5: N-(5'-Phospho-D-1'-ribulosylformimino)-5-amino-1-(5''-phospho-D-ribosyl)-4-imidazolecarboxamide => D-erythro-1-(Imidazol-4-yl)glycerol 3-phosphate. N-(5'-Phospho-D-1'-ribulosylformimino)-5-amino-1-(5''-phospho-D-ribosyl)-4-imidazolecarboxamide + L-Glutamine <=> D-erythro-1-(Imidazol-4-yl)glycerol 3-phosphate + 1-(5'-Phosphoribosyl)-5-amino-4-imidazolecarboxamide + L-Glutamate (R04558, EC 4.3.2.10). Catalysed by imidazole glycerol-phosphate synthase subunit HisF: C1280_09295; imidazole glycerol-phosphate synthase subunit HisH: C1280_09585.
Step 6: D-erythro-1-(Imidazol-4-yl)glycerol 3-phosphate => 3-(Imidazol-4-yl)-2-oxopropyl phosphate. D-erythro-1-(Imidazol-4-yl)glycerol 3-phosphate <=> 3-(Imidazol-4-yl)-2-oxopropyl phosphate + H2O (R03457, EC 4.2.1.19). Catalysed by imidazoleglycerol-phosphate dehydratase: C1280_19210.
Step 7: 3-(Imidazol-4-yl)-2-oxopropyl phosphate => L-Histidinol phosphate. L-Histidinol phosphate + 2-Oxoglutarate <=> 3-(Imidazol-4-yl)-2-oxopropyl phosphate + L-Glutamate (R03243, EC 2.6.1.9). Catalysed by histidinol-phosphate aminotransferase: hisC (C1280_19215).
Step 8: L-Histidinol phosphate => L-Histidinol. L-Histidinol phosphate + H2O <=> L-Histidinol + Orthophosphate (R03013, EC 3.1.3.15). Catalysed by histidinol-phosphatase: hisN (C1280_04450).
Step 9: L-Histidinol => L-Histidinal. L-Histidinol + NAD+ <=> L-Histidinal + NADH + H+ (R03012, EC 1.1.1.23). Catalysed by histidinol dehydrogenase: hisD (C1280_19220).
Step 10: L-Histidinal => L-Histidine. L-Histidinal + H2O + NAD+ <=> L-Histidine + NADH + H+ (R01163, EC 1.1.1.23). Catalysed by histidinol dehydrogenase: hisD.

## Tryptophan biosynthesis, chorismate => tryptophan (module M00023, partly present)
Step 1: Chorismate => Anthranilate. Chorismate + Ammonia <=> Anthranilate + Pyruvate + H2O (R00985, EC 4.1.3.27). Catalysed by anthranilate synthase component I: trpE (C1280_25990). Alternatively: Chorismate + L-Glutamine <=> Anthranilate + Pyruvate + L-Glutamate (R00986, EC 4.1.3.27). Catalysed by anthranilate synthase component I: trpE.
Step 2: Anthranilate => N-(5-Phospho-D-ribosyl)anthranilate. N-(5-Phospho-D-ribosyl)anthranilate + Diphosphate <=> Anthranilate + 5-Phospho-alpha-D-ribose 1-diphosphate (R01073, EC 2.4.2.18). Catalysed by anthranilate phosphoribosyltransferase: trpD (C1280_35635).
Step 3: N-(5-Phospho-D-ribosyl)anthranilate <=> 1-(2-Carboxyphenylamino)-1-deoxy-D-ribulose 5-phosphate (R03509, EC 5.3.1.24). Catalysed by phosphoribosylanthranilate isomerase: C1280_04440.
Step 4: 1-(2-Carboxyphenylamino)-1-deoxy-D-ribulose 5-phosphate => Indoleglycerol phosphate. 1-(2-Carboxyphenylamino)-1-deoxy-D-ribulose 5-phosphate <=> Indoleglycerol phosphate + CO2 + H2O (R03508, EC 4.1.1.48). Catalysed by indole-3-glycerol phosphate synthase: C1280_23690.
Step 5: Indoleglycerol phosphate => L-Tryptophan. L-Serine + Indoleglycerol phosphate <=> L-Tryptophan + D-Glyceraldehyde 3-phosphate + H2O (R02722, EC 4.2.1.20). Catalysed by tryptophan synthase alpha chain: C1280_36930; tryptophan synthase beta chain: trpB (C1280_00650).

## Methionine biosynthesis, aspartate => homoserine => methionine (module M00017, partly present)
Step 1: L-Aspartate => 4-Phospho-L-aspartate. Reaction R00480 (C1280_12920), as in step 1 of module M00527.
Step 2: 4-Phospho-L-aspartate => L-Aspartate 4-semialdehyde. Reaction R02291 (C1280_00910), as in step 2 of module M00527.
Step 3: L-Aspartate 4-semialdehyde => L-Homoserine. L-Homoserine + NAD+ <=> L-Aspartate 4-semialdehyde + NADH + H+ (R01773, EC 1.1.1.3). Catalysed by homoserine dehydrogenase: C1280_35555. Alternatively: L-Homoserine + NADP+ <=> L-Aspartate 4-semialdehyde + NADPH + H+ (R01775, EC 1.1.1.3). Catalysed by homoserine dehydrogenase: C1280_35555.
Step 4: L-Homoserine => O-Succinyl-L-homoserine. Reaction R01777. No gene is listed for this step.
Step 5: O-Succinyl-L-homoserine => L-Cystathionine. Reaction R03260. No gene is listed for this step.
Step 6: From the product of step 3: L-Homoserine => O-Phospho-L-homoserine. Reaction R01771. No gene is listed for this step.
Step 7: O-Phospho-L-homoserine => L-Cystathionine. Reaction R13363. No gene is listed for this step.
Step 8: L-Cystathionine => L-Homocysteine. Reaction R01286. No gene is listed for this step.
Step 9: L-Homocysteine => L-Methionine. 5-Methyltetrahydrofolate + L-Homocysteine <=> Tetrahydrofolate + L-Methionine (R00946, EC 2.1.1.13). Catalysed by 5-methyltetrahydrofolate--homocysteine methyltransferase: metH (C1280_29060). Alternatively: 5-Methyltetrahydropteroyltri-L-glutamate + L-Homocysteine <=> Tetrahydropteroyltri-L-glutamate + L-Methionine (R04405, EC 2.1.1.14). Catalysed by 5-methyltetrahydropteroyltriglutamate--homocysteine methyltransferase: C1280_11080.

## Further reactions
  N-Succinyl-2-L-amino-6-oxoheptanedioate => N-Succinyl-LL-2,6-diaminoheptanedioate. N-Succinyl-LL-2,6-diaminoheptanedioate + 2-Oxoglutarate <=> N-Succinyl-2-L-amino-6-oxoheptanedioate + L-Glutamate (R04475, EC 2.6.1.17). Catalysed by acetylornithine/N-succinyldiaminopimelate aminotransferase: C1280_13900.
  N-Acetyl-L-citrulline => L-Citrulline. N-Acetyl-L-citrulline + H2O <=> Acetate + L-Citrulline (R09107, EC 3.5.1.16). Catalysed by acetylornithine deacetylase: C1280_27975.
  L-Threonine => 2-Oxobutanoate. L-Threonine <=> 2-Oxobutanoate + Ammonia (R00996, EC 4.3.1.19). Catalysed by threonine dehydratase: ilvA (C1280_23345).
  L-Methionine => S-Adenosyl-L-methionine. Orthophosphate + Diphosphate + S-Adenosyl-L-methionine <=> ATP + L-Methionine + H2O (R00177, EC 2.5.1.6). Catalysed by S-adenosylmethionine synthetase: C1280_05250.
  O-Phospho-L-homoserine => L-Threonine. O-Phospho-L-homoserine + H2O <=> L-Threonine + Orthophosphate (R01466, EC 4.2.3.1). Catalysed by threonine synthase: C1280_04225, C1280_06045, thrC (C1280_10990).
  D-Fructose 6-phosphate <=> D-Fructose 1,6-bisphosphate. ATP + D-Fructose 6-phosphate <=> ADP + D-Fructose 1,6-bisphosphate (R00756, EC 2.7.1.11). Catalysed by 6-phosphofructokinase 1: C1280_01450; ATP-dependent phosphofructokinase / diphosphate-dependent phosphofructokinase: C1280_21520.
  (R)-2-Methylmalate => 2-Methylmaleate. (R)-2-Methylmalate <=> 2-Methylmaleate + H2O (R03896, EC 4.2.1.35). Catalysed by 3-isopropylmalate/(R)-2-methylmalate dehydratase large subunit: C1280_31170; 3-isopropylmalate/(R)-2-methylmalate dehydratase small subunit: C1280_02350.
  2-Methylmaleate => D-erythro-3-Methylmalate. 2-Methylmaleate + H2O <=> D-erythro-3-Methylmalate (R03898, EC 4.2.1.35). Catalysed by 3-isopropylmalate/(R)-2-methylmalate dehydratase large subunit: C1280_31170; 3-isopropylmalate/(R)-2-methylmalate dehydratase small subunit: C1280_02350.
  3-Phospho-D-glycerate <=> 3-Phosphonooxypyruvate. 3-Phospho-D-glycerate + NAD+ <=> 3-Phosphonooxypyruvate + NADH + H+ (R01513, EC 1.1.1.95). Catalysed by D-3-phosphoglycerate dehydrogenase / 2-oxoglutarate reductase: C1280_15825.
  Chorismate <=> Prephenate (R01715, EC 5.4.99.5). Catalysed by chorismate mutase / prephenate dehydratase: C1280_04135.
  Prephenate => Phenylpyruvate. Prephenate <=> Phenylpyruvate + H2O + CO2 (R01373, EC 4.2.1.51). Catalysed by chorismate mutase / prephenate dehydratase: C1280_04135.
  Phenylpyruvate => L-Phenylalanine. L-Phenylalanine + 2-Oxoglutarate <=> Phenylpyruvate + L-Glutamate (R00694, EC 2.6.1.1, 2.6.1.9). Catalysed by aspartate aminotransferase: C1280_00935, C1280_09175, C1280_32765; histidinol-phosphate aminotransferase: hisC.
  3-(4-Hydroxyphenyl)pyruvate => L-Tyrosine. L-Tyrosine + 2-Oxoglutarate <=> 3-(4-Hydroxyphenyl)pyruvate + L-Glutamate (R00734, EC 2.6.1.1, 2.6.1.9). Catalysed by aspartate aminotransferase: C1280_00935, C1280_09175, C1280_32765; histidinol-phosphate aminotransferase: hisC.
  L-Arogenate => L-Phenylalanine. L-Arogenate <=> L-Phenylalanine + H2O + CO2 (R00691, EC 4.2.1.51). Catalysed by chorismate mutase / prephenate dehydratase: C1280_04135.
  D-Ribose 5-phosphate => 5-Phospho-alpha-D-ribose 1-diphosphate. ATP + D-Ribose 5-phosphate <=> AMP + 5-Phospho-alpha-D-ribose 1-diphosphate (R01049, EC 2.7.6.1). Catalysed by ribose-phosphate pyrophosphokinase: C1280_15845.
  Pyruvate => Oxaloacetate. ATP + Pyruvate + HCO3- <=> ADP + Orthophosphate + Oxaloacetate (R00344, EC 6.4.1.1). Catalysed by pyruvate carboxylase: C1280_18935.
  3-Methyl-2-oxobutanoic acid => alpha-Isopropylmalate. alpha-Isopropylmalate + CoA <=> Acetyl-CoA + 3-Methyl-2-oxobutanoic acid + H2O (R01213, EC 2.3.3.13). Catalysed by 2-isopropylmalate synthase: C1280_13515, C1280_22905.
  alpha-Isopropylmalate => (2R,3S)-3-Isopropylmalate. (2R,3S)-3-Isopropylmalate <=> alpha-Isopropylmalate (R10170, EC 4.2.1.33). Catalysed by 3-isopropylmalate/(R)-2-methylmalate dehydratase large subunit: C1280_31170; 3-isopropylmalate/(R)-2-methylmalate dehydratase small subunit: C1280_02350.
  L-Aspartate <=> Oxaloacetate. L-Aspartate + 2-Oxoglutarate <=> Oxaloacetate + L-Glutamate (R00355, EC 2.6.1.1). Catalysed by aspartate aminotransferase: C1280_00935, C1280_09175, C1280_32765.
  L-Aspartate => L-Asparagine. ATP + L-Aspartate + L-Glutamine + H2O <=> AMP + Diphosphate + L-Asparagine + L-Glutamate (R00578, EC 6.3.5.4). Catalysed by asparagine synthase (glutamine-hydrolysing): asnB (C1280_25170).
  L-Glutamate => L-Glutamine. ATP + L-Glutamate + Ammonia <=> ADP + Orthophosphate + L-Glutamine (R00253, EC 6.3.1.2). Catalysed by glutamine synthetase: glnA (C1280_29050), C1280_30290.
  L-Glutamine => L-Glutamate. 2 L-Glutamate + NADP+ <=> L-Glutamine + 2-Oxoglutarate + NADPH + H+ (R00114, EC 1.4.1.13). Catalysed by glutamate synthase (NADPH) small chain: gltD (C1280_01435).
  L-Threonine <=> Glycine. L-Threonine <=> Glycine + Acetaldehyde (R00751, EC 4.1.2.48). Catalysed by threonine aldolase: C1280_22040.
  Glycine <=> L-Serine. 5,10-Methylenetetrahydrofolate + Glycine + H2O <=> Tetrahydrofolate + L-Serine (R00945, EC 2.1.2.1). Catalysed by glycine hydroxymethyltransferase: glyA (C1280_16255).
  L-Serine => Pyruvate. L-Serine <=> Pyruvate + Ammonia (R00220, EC 4.3.1.19). Catalysed by threonine dehydratase: ilvA.
  (S)-1-Pyrroline-5-carboxylate => L-Proline. L-Proline + NAD+ <=> (S)-1-Pyrroline-5-carboxylate + NADH + H+ (R01248, EC 1.5.1.2). Catalysed by pyrroline-5-carboxylate reductase: proC.
  O-Phospho-L-serine => L-Cysteine. O-Phospho-L-serine + Hydrogen sulfide <=> L-Cysteine + Orthophosphate (R07274, EC 2.5.1.47). Catalysed by cysteine synthase: C1280_29790, cysK.
  L-Histidinol => L-Histidine. L-Histidinol + 2 NAD+ + H2O <=> L-Histidine + 2 NADH + 2 H+ (R01158, EC 1.1.1.23). Catalysed by histidinol dehydrogenase: hisD.
  L-Leucine <=> 4-Methyl-2-oxopentanoate. L-Leucine + 2-Oxoglutarate <=> 4-Methyl-2-oxopentanoate + L-Glutamate (R01090, EC 2.6.1.42). Catalysed by branched-chain amino acid aminotransferase: C1280_30515, C1280_32445, C1280_34565.

## Modules complete in this genome
  Lysine biosynthesis, DAP aminotransferase pathway, aspartate => lysine (M00527)
  Valine/isoleucine biosynthesis, pyruvate => valine / 2-oxobutanoate => isoleucine (M00019)
  Cysteine biosynthesis, serine => cysteine (M00021)
  Shikimate pathway, phosphoenolpyruvate + erythrose-4P => chorismate (M00022)
  Ornithine biosynthesis, glutamate => ornithine (M00028)
  Cysteine biosynthesis, homocysteine + serine => cysteine (M00338)
  Citrate cycle, first carbon oxidation, oxaloacetate => 2-oxoglutarate (M00010)
  Glycolysis, core module involving three-carbon compounds (M00002)
  PRPP biosynthesis, ribose-5P => PRPP (M00005)
  Pentose phosphate pathway, non-oxidative phase, fructose-6P => ribose-5P (M00007)
  Proline biosynthesis, glutamate => proline (M00015)
  Isoleucine biosynthesis, threonine => 2-oxobutanoate => isoleucine (M00570)
  Arginine biosynthesis, ornithine => arginine (M00844)
